Glycerolipid metabolism in Helicobacter pylori oki898
Subsystem of 1382927.3 (emmamglass/PATHGENN), a genome-scale metabolic model of Helicobacter pylori oki898. It holds 3 reactions and 3 genes.
The model file names no subsystems; reactions are grouped by the subsystem or pathway that their identifiers have in BiGG, VMH, KEGG or MetaCyc, so a group may be only a fragment of its pathway.
The model names genes by KEGG entries, such as mpz:Marpi_0366. These are probably homologs, not this organism's own genes.

1. Phosphatidylglycerol:Membrane-Derived-Oligosaccharide-D-Glucose Glycerophosphotransferase, EC 2.7.8.20
   Diglucosyl-diacylglycerol + Phosphatidylglycerol <=> Glycerophosphoglycoglycerolipid + 1,2-Diacyl-sn-glycerol  (cytosol)
   Genes: vrm:44547418_00016

2. UDPglucose:1,2-diacylglycerol 3-D-glucosyltransferase, EC 2.4.1.157, 2.4.1.336
   UDP-glucose + 1,2-Diacyl-sn-glycerol <=> Glcbeta1->3acyl2Gro + UDP  (cytosol)
   Genes: mpz:Marpi_0366

3. ATP:1,2-diacylglycerol 3-phosphotransferase, EC 2.7.1.107
   ATP + 1,2-Diacyl-sn-glycerol <=> ADP + H+ + 1,2-diacyl-sn-glycerol 3-phosphate  (cytosol)
   Genes: hpyb:HPOKI102_03530

Genes: mpz:Marpi_0366, vrm:44547418_00016, hpyb:HPOKI102_03530